One subsystem of ArabidopsisJuvenileLeafModel (emilpaulitz/PCM), a genome-scale metabolic model of Arabidopsis thaliana: 15 reactions and 16 genes.

1. Linamarin synthase, EC 2.4.1.63
   acetone cyanohydrin + UDP-D-glucose <-> linamarin + UDP  (endoplasmic_reticulum)

2. formamide hydro-lyase (cyanide-forming), EC 4.2.1.66
   H2O + hydrogen cyanide <-> formamide  (cytoplasm)

3. Tyrosine N-monooxygenase, EC 1.14.13.41
   H+ + L-tyrosine + O2 + NADPH -> N-hydroxy-L-tyrosine + H2O + NADP+  (mitochondrion)
   Genes: CYP79B3 or CYP79B2

4. N-hydroxy-L-tyrosine,NADPH:oxygen oxidoreductase (N-hydroxylating), EC 1.14.13.41
   N-hydroxy-L-tyrosine + H+ + O2 + NADPH -> N,N-dihydroxy-L-tyrosine + H2O + NADP+  (mitochondrion)
   Genes: CYP79B3 or CYP79B2

5. RXN-7749, EC 1.14.13.41
   N,N-dihydroxy-L-tyrosine -> H2O + (Z)-4-hydroxyphenylacetaldehyde oxime + CO2  (mitochondrion)
   Genes: CYP79B3 or CYP79B2

6. 4-hydroxyphenylacetaldehyde oxime monooxygenase, EC 1.14.13.68
   H+ + O2 + (Z)-4-hydroxyphenylacetaldehyde oxime + NADPH -> 2 H2O + NADP+ + (S)-4-hydroxymandelonitrile  (mitochondrion)

7. 4-Hydroxymandelonitrile hydroxybenzaldehyde-lyase, EC 4.1.2.11
   (S)-4-hydroxymandelonitrile <-> hydrogen cyanide + 4-hydroxybenzaldehyde  (mitochondrion)
   Genes: SCPL27

8. 3-cyanoalanine hydratase, EC 4.2.1.65
   H2O + 3-cyano-L-alanine -> L-asparagine  (mitochondrion)
   Genes: NIT4

9. gamma-Amino-gamma-cyanobutanoate aminohydrolase, EC 3.5.5.1
   2 H2O + gamma-Amino-gamma-cyanobutanoate -> ammonia + DL-Glutamate  (cytoplasm)
   Genes: NIT2 or NIT1 or NIT3 or NIT4

10. Cyanoglycoside glucohydrolase, EC 3.2.1.21
   Cyanoglycoside + H2O <-> D-glucose + Cyanohydrin  (plastid)
   Genes: BXL2 or BGLU40 or BGLU15 or BGLU17 or BGLU44 or AT3G47000 or AT3G47050 or BGLU12 or BGLU13

11. UDPglucose:(S)-4-hydroxymandelonitrile beta-D-glucosyltransferase, EC 2.4.1.85
   UDP-D-glucose + Cyanohydrin <-> Cyanoglycoside + UDP  (plastid)

12. Cyanoglycoside glucohydrolase, EC 3.2.1.21
   H2O + Cyanoglycoside <-> D-glucose + Cyanohydrin  (vacuole)
   Genes: BXL2 or BGLU40 or BGLU15 or BGLU17 or BGLU44 or AT3G47000 or AT3G47050 or BGLU12 or BGLU13

13. UDPglucose:(S)-4-hydroxymandelonitrile beta-D-glucosyltransferase, EC 2.4.1.85
   Cyanohydrin + UDP-D-glucose <-> Cyanoglycoside + UDP  (vacuole)

14. Cyanoglycoside glucohydrolase, EC 3.2.1.21
   H2O + Cyanoglycoside <-> D-glucose + Cyanohydrin  (cytoplasm)
   Genes: BXL2 or BGLU40 or BGLU15 or BGLU17 or BGLU44 or AT3G47000 or AT3G47050 or BGLU12 or BGLU13

15. UDPglucose:(S)-4-hydroxymandelonitrile beta-D-glucosyltransferase, EC 2.4.1.85
   UDP-D-glucose + Cyanohydrin <-> Cyanoglycoside + UDP  (cytoplasm)

Subsystem: Cyanoamino acid metabolism